# Exopolysaccharide biosynthesis - Streptococcus intermedius C270
KEGG pathway siu00543
Organism: Streptococcus intermedius C270 (Prokaryotes > Bacteria > Bacilli > Streptococcus)
Projected from a reference pathway through KEGG orthologs, so not all of it need apply to this organism.
Class: Metabolism > Glycan biosynthesis and metabolism

Genes
  rgpG (SII_1350): putative glycosyl transferase N-acetylglucosaminyltransferase [K02851; EC 2.7.8.33, 2.7.8.35]
  cysE (SII_1570): serine O-acetyltransferase [K00640; EC 2.3.1.30]
